Phenylalanine, tyrosine and tryptophan biosynthesis - Campylobacter lari RM16712
KEGG pathway clm00400
Organism: Campylobacter lari RM16712 (Prokaryotes > Bacteria > Campylobacterota > Campylobacter)
The steps and any description are KEGG's general ones. This genome's genes are matched to them by orthology.
Class: Metabolism > Amino acid metabolism

[Shikimate pathway, phosphoenolpyruvate + erythrose-4P => chorismate (module M00022, complete in this genome)]
(1) Phosphoenolpyruvate + D-Erythrose 4-phosphate => 2-Dehydro-3-deoxy-D-arabino-heptonate 7-phosphate. Phosphoenolpyruvate + D-Erythrose 4-phosphate + H2O <=> 2-Dehydro-3-deoxy-D-arabino-heptonate 7-phosphate + Orthophosphate (R01826, EC 2.5.1.54). Catalysed by 3-deoxy-7-phosphoheptulonate synthase: aroG (UPTC16712_0988).
(2) 2-Dehydro-3-deoxy-D-arabino-heptonate 7-phosphate => 3-Dehydroquinate. 2-Dehydro-3-deoxy-D-arabino-heptonate 7-phosphate <=> 3-Dehydroquinate + Orthophosphate (R03083, EC 4.2.3.4). Catalysed by 3-dehydroquinate synthase: aroB (UPTC16712_0712).
(3) 3-Dehydroquinate <=> 3-Dehydroshikimate. 3-Dehydroquinate <=> 3-Dehydroshikimate + H2O (R03084, EC 4.2.1.10). Catalysed by 3-dehydroquinate dehydratase II: aroD (UPTC16712_0236).
(4) 3-Dehydroshikimate <=> Shikimate. Shikimate + NADP+ <=> 3-Dehydroshikimate + NADPH + H+ (R02413, EC 1.1.1.25). Catalysed by shikimate dehydrogenase: aroE (UPTC16712_0498).
(5) Shikimate => Shikimate 3-phosphate. ATP + Shikimate <=> ADP + Shikimate 3-phosphate (R02412, EC 2.7.1.71). Catalysed by shikimate kinase: aroK (UPTC16712_0539).
(6) Shikimate 3-phosphate <=> 5-O-(1-Carboxyvinyl)-3-phosphoshikimate. Phosphoenolpyruvate + Shikimate 3-phosphate <=> Orthophosphate + 5-O-(1-Carboxyvinyl)-3-phosphoshikimate (R03460, EC 2.5.1.19). Catalysed by 3-phosphoshikimate 1-carboxyvinyltransferase: aroA (UPTC16712_1203).
(7) 5-O-(1-Carboxyvinyl)-3-phosphoshikimate => Chorismate. 5-O-(1-Carboxyvinyl)-3-phosphoshikimate <=> Chorismate + Orthophosphate (R01714, EC 4.2.3.5). Catalysed by chorismate synthase: aroC (UPTC16712_1495).

[Tyrosine biosynthesis, chorismate => HPP => tyrosine (module M00025, partly present)]
(1) Chorismate <=> Prephenate (R01715, EC 5.4.99.5). Catalysed by chorismate mutase / prephenate dehydratase: pheA (UPTC16712_1352).
(2) Prephenate <=> 3-(4-Hydroxyphenyl)pyruvate. Prephenate + NAD+ <=> 3-(4-Hydroxyphenyl)pyruvate + CO2 + NADH + H+ (R01728, EC 1.3.1.12). Catalysed by prephenate dehydrogenase: tyrA (UPTC16712_0220).
(3) 3-(4-Hydroxyphenyl)pyruvate <=> L-Tyrosine. L-Tyrosine + 2-Oxoglutarate <=> 3-(4-Hydroxyphenyl)pyruvate + L-Glutamate (R00734, EC 2.6.1.1, 2.6.1.9). Catalysed by aspartate aminotransferase: aspB (UPTC16712_0589); histidinol-phosphate aminotransferase: hisC (UPTC16712_1351).

[Further reactions]
1-(2-Carboxyphenylamino)-1-deoxy-D-ribulose 5-phosphate <=> Indoleglycerol phosphate. 1-(2-Carboxyphenylamino)-1-deoxy-D-ribulose 5-phosphate <=> Indoleglycerol phosphate + CO2 + H2O (R03508, EC 4.1.1.48). Catalysed by indole-3-glycerol phosphate synthase: UPTC16712_0924.
Indoleglycerol phosphate <=> L-Tryptophan. L-Serine + Indoleglycerol phosphate <=> L-Tryptophan + D-Glyceraldehyde 3-phosphate + H2O (R02722, EC 4.2.1.20). Catalysed by tryptophan synthase beta chain: trpB (UPTC16712_1338).
Prephenate => Phenylpyruvate. Prephenate <=> Phenylpyruvate + H2O + CO2 (R01373, EC 4.2.1.51). Catalysed by chorismate mutase / prephenate dehydratase: pheA.
Phenylpyruvate <=> L-Phenylalanine. L-Phenylalanine + 2-Oxoglutarate <=> Phenylpyruvate + L-Glutamate (R00694, EC 2.6.1.1, 2.6.1.9). Catalysed by aspartate aminotransferase: aspB; histidinol-phosphate aminotransferase: hisC.
L-Arogenate => L-Phenylalanine. L-Arogenate <=> L-Phenylalanine + H2O + CO2 (R00691, EC 4.2.1.51). Catalysed by chorismate mutase / prephenate dehydratase: pheA.
Indoleglycerol phosphate <=> Indole. Indoleglycerol phosphate <=> Indole + D-Glyceraldehyde 3-phosphate (R02340, EC 4.2.1.20). Catalysed by tryptophan synthase beta chain: trpB.
Indole => L-Tryptophan. L-Serine + Indole <=> L-Tryptophan + H2O (R00674, EC 4.2.1.20). Catalysed by tryptophan synthase beta chain: trpB.

[Modules complete in this genome]
Shikimate pathway, phosphoenolpyruvate + erythrose-4P => chorismate (M00022)
